Folate Metabolism in an organism or community that the file does not name
Subsystem of iECD_1391 (hscotthinton/COBRA-Matlab_Metabolic_Modeling_Course), a genome-scale metabolic model of an organism or community that the file does not name. It holds 9 reactions and 10 genes.

1. Glycolaldehyde dehydrogenase, EC 1.2.1.21
   H2O + NAD+ + Glycolaldehyde => NADH + 2 H+ + Glycolate  (cytoplasm)
   Genes: ECD_01370

2. Aminomethyltransferase, EC 2.1.2.10
   H+ + 5-Formyltetrahydrofolate => H2O + 5,10-Methenyltetrahydrofolate  (cytoplasm)
   Genes: ECD_02743

3. methenyltetrahydrofolate cyclohydrolase, EC 1.5.1.15, 3.5.4.9
   5,10-Methenyltetrahydrofolate + H2O <=> 10-Formyltetrahydrofolate + H+  (cytoplasm)
   Genes: ECD_00479

4. formyltetrahydrofolate deformylase, EC 3.5.1.10
   10-Formyltetrahydrofolate + H2O => H+ + Formate + 5,6,7,8-Tetrahydrofolate  (cytoplasm)
   Genes: ECD_01208

5. formate-tetrahydrofolate ligase, EC 6.3.4.3
   ATP + Formate + 5,6,7,8-Tetrahydrofolate => Phosphate + 10-Formyltetrahydrofolate + ADP  (cytoplasm)

6. Glycine Cleavage System, EC 1.4.4.2, 1.8.1.4, 2.1.2.10
   Glycine + NAD+ + 5,6,7,8-Tetrahydrofolate => NADH + Ammonium + CO2 + 5,10-Methylenetetrahydrofolate  (cytoplasm)
   Genes: ECD_02736 and ECD_02735 and ECD_02737 and ECD_00115

7. methylenetetrahydrofolate dehydrogenase (NADP), EC 1.5.1.5
   NADP+ + 5,10-Methylenetetrahydrofolate <=> NADPH + 5,10-Methenyltetrahydrofolate  (cytoplasm)
   Genes: ECD_00479

8. Tetrahydrofolate aminomethyltransferase, EC 2.1.2.10
   5,10-Methenyltetrahydrofolate + H2O => 5-Formyltetrahydrofolate + H+  (cytoplasm)
   Genes: ECD_02443

9. 5,10-methylenetetrahydrofolate reductase (NADH), EC 1.5.1.20
   NADH + 2 H+ + 5,10-Methylenetetrahydrofolate => NAD+ + 5-Methyltetrahydrofolate  (cytoplasm)
   Genes: ECD_03827

Genes: ECD_02743, ECD_01208, ECD_01370, ECD_02736, ECD_02735, ECD_02737, ECD_00115, ECD_00479, ECD_03827, ECD_02443